AGORA2 Escherichia coli LT 68: Ubiquinone and other terpenoid-quinone biosynthesis
Organism: Escherichia coli LT 68
28 reactions and 17 genes.

1. oxidoreductase, EC 1.14.13.-
   2-Octaprenyl-3-methyl-6-methoxy-1,4-benzoquinone + Nicotinamide adenine dinucleotide phosphate - reduced + O2 => Water + Nicotinamide adenine dinucleotide phosphate + 2-Octaprenyl-3-methyl-5-hydroxy-6-methoxy-1,4-benzoquinone  (cytosol)
   Genes: 670890.3.4688_16.peg

2. 3-demethylubiquinone-9 3-o-methyltransferase, EC 2.1.1.64
   S-Adenosyl-L-methionine + 2-Octaprenyl-3-methyl-5-hydroxy-6-methoxy-1,4-benzoquinone <=> S-Adenosyl-L-homocysteine + Ubiquinone-8  (cytosol)
   Genes: 670890.3.3417_11.peg or 670890.3.3417_11.peg

3. S-adenosylmethione,2-demthylmenaquinone methyltransferase (menaquinone 7)
   S-Adenosyl-L-homocysteine + Menaquinol 7 + Nicotinamide adenine dinucleotide phosphate => 2-Demethylmenaquinone 7 + S-Adenosyl-L-methionine + Nicotinamide adenine dinucleotide phosphate - reduced  (cytosol)

4. 1,4-dihydroxy-2-naphthoate polyprenyltransferase, EC 2.5.1.74
   2-Demethylmenaquinone 7 + Carbon dioxide + Nicotinamide adenine dinucleotide - reduced + Diphosphate => 1,4-Dihydroxy-2-naphthoate + all-trans-Heptaprenyl diphosphate + Nicotinamide adenine dinucleotide  (cytosol)

5. 1,4-dihydroxy-2-naphthoate octaprenyltransferase
   1,4-Dihydroxy-2-naphthoate + all-trans-Octaprenyl diphosphate => 2-Demethylmenaquinone 8 + Carbon dioxide + proton + Diphosphate  (cytosol)
   Genes: 670890.3.988.peg

6. S-adenosylmethione:2-demthylmenaquinone methyltransferase (menaquinone 8)
   2-Demethylmenaquinone 8 + S-Adenosyl-L-methionine <=> S-Adenosyl-L-homocysteine + proton + Menaquinone 8  (cytosol)
   Genes: 670890.3.1684.peg

7. 1,4-dihydroxy-2-naphthoate octaprenyltransferase, EC 2.5.1.74
   1,4-Dihydroxy-2-naphthoate + proton + all-trans-Octaprenyl diphosphate => 2-Demethylmenaquinol 8 + Carbon dioxide + Diphosphate  (cytosol)

8. S-adenosylmethione:2-demthylmenaquinole methyltransferase (menaquinone 8), EC 2.1.1.163
   2-Demethylmenaquinol 8 + S-Adenosyl-L-methionine => S-Adenosyl-L-homocysteine + proton + Menaquinol 8  (cytosol)

9. 3-Dimethylubiquinonol 3-methyltransferase, EC 2.1.1.64
   2-Octaprenyl-3-methyl-5-hydroxy-6-methoxy-1,4-benzoquinol + S-Adenosyl-L-methionine => S-Adenosyl-L-homocysteine + proton + Ubiquinol-8  (cytosol)

10. 2-octaprenyl-6-hydroxyphenol methylase, EC 2.1.1.222, 2.1.1.64
   2-Octaprenyl-6-hydroxyphenol + S-Adenosyl-L-methionine => 2-Octaprenyl-6-methoxyphenol + S-Adenosyl-L-homocysteine + proton  (cytosol)
   Genes: 670890.3.3417_11.peg or 670890.3.3417_11.peg

11. 2-octaprenyl-6-methoxyphenol hydroxylase, EC 1.14.13.-
   2-Octaprenyl-6-methoxyphenol + O2 => 2-Octaprenyl-6-methoxy-1,4-benzoquinone + Water  (cytosol)
   Genes: 670890.3.2131.peg

12. 2-octaprenyl-6-methoxyphenol hydroxylase (anaerobic), EC 1.14.13.-
   2-Octaprenyl-6-methoxyphenol + 2 ATP + 3 Water + Nicotinamide adenine dinucleotide => 2-Octaprenyl-6-methoxy-1,4-benzoquinol + 2 ADP + 3 proton + Nicotinamide adenine dinucleotide - reduced + 2 hydrogenphosphate  (cytosol)

13. 2-Octaprenyl-6-methoxy-benzoquinol methylase, EC 2.1.1.201
   2-Octaprenyl-6-methoxy-1,4-benzoquinol + S-Adenosyl-L-methionine => 2-Octaprenyl-3-methyl-6-methoxy- 1,4-benzoquinol + S-Adenosyl-L-homocysteine + proton  (cytosol)

14. 2-Octaprenyl-3-methyl-6-methoxy-1,4-benzoquinol hydroxylase (anaerobic), EC 1.14.13.-
   2-Octaprenyl-3-methyl-6-methoxy- 1,4-benzoquinol + 2 ATP + 3 Water + Nicotinamide adenine dinucleotide => 2-Octaprenyl-3-methyl-5-hydroxy-6-methoxy-1,4-benzoquinol + 2 ADP + 3 proton + Nicotinamide adenine dinucleotide - reduced + 2 hydrogenphosphate  (cytosol)

15. Chorismate pyruvate lyase, EC 4.1.3.40
   chorismate => 4-hydroxybenzoate + Pyruvate  (cytosol)
   Genes: 670890.3.862_1.peg

16. Hydroxybenzoate octaprenyltransferase, EC 2.5.1.39
   4-hydroxybenzoate + all-trans-Octaprenyl diphosphate => 3-Octaprenyl-4-hydroxybenzoate + Diphosphate  (cytosol)
   Genes: 670890.3.861_4.peg

17. Octaprenyl-hydroxybenzoate decarboxylase, EC 4.1.1.-
   3-Octaprenyl-4-hydroxybenzoate + proton => 2-Octaprenylphenol + Carbon dioxide  (cytosol)
   Genes: 670890.3.1692_6.peg

18. R04987, EC 1.14.13.-
   2-Octaprenylphenol + proton + Nicotinamide adenine dinucleotide phosphate - reduced + O2 => 2-Octaprenyl-6-hydroxyphenol + Water + Nicotinamide adenine dinucleotide phosphate  (cytosol)
   Genes: 670890.3.2130.peg

19. 2-Octaprenylphenol hydroxylase (anaerobic)
   2-Octaprenylphenol + 2 ATP + 3 Water + Nicotinamide adenine dinucleotide => 2-Octaprenyl-6-hydroxyphenol + 2 ADP + 3 proton + Nicotinamide adenine dinucleotide - reduced + 2 hydrogenphosphate  (cytosol)

20. 2 succinyl 6 hydroxy 2 4 cyclohexadiene 1 carboxylate synthase, EC 4.2.99.20, 2.2.1.9
   2-Oxoglutarate + proton + Isochorismate <=> 2-Succinyl-6-hydroxy-2,4-cyclohexadiene-1-carboxylate + Carbon dioxide + Pyruvate  (cytosol)

21. O-succinylbenzoate-CoA synthase, EC 4.2.1.-
   2-Succinyl-6-hydroxy-2,4-cyclohexadiene-1-carboxylate => Water + o-Succinylbenzoate  (cytosol)
   Genes: 670890.3.3450.peg

22. o-succinylbenzoate-CoA ligase, EC 6.2.1.26
   ATP + Coenzyme A + o-Succinylbenzoate => AMP + Diphosphate + O-Succinylbenzoyl-CoA  (cytosol)
   Genes: 670890.3.3449.peg

23. 1,4-dihydroxy-2-naphthoyl-CoA synthase
   proton + O-Succinylbenzoyl-CoA => 1,4-Dihydroxy-2-naphthoyl-CoA + Water  (cytosol)
   Genes: ECLT68_3586

24. 1,4-dihydroxy-2-naphthoyl-CoA hydrolase
   1,4-Dihydroxy-2-naphthoyl-CoA + Water => Coenzyme A + 1,4-Dihydroxy-2-naphthoate + proton  (cytosol)
   Genes: 670890.3.5457.peg

25. naphthoate synthase, EC 4.1.3.36
   O-Succinylbenzoyl-CoA => Coenzyme A + 1,4-Dihydroxy-2-naphthoate  (cytosol)
   Genes: 670890.3.3451.peg

26. isochorismate synthase, EC 5.4.99.6
   chorismate <=> Isochorismate  (cytosol)
   Genes: 670890.3.3454.peg

27. 2-succinyl-5-enolpyruvyl-6-hydroxy-3-cyclohexene-1-carboxylic-acid synthase, EC 2.2.1.9
   2-Oxoglutarate + proton + Isochorismate => 2-Succinyl-5-enolpyruvyl-6-hydroxy-3-cyclohexene-1-carboxylate + Carbon dioxide  (cytosol)
   Genes: 670890.3.3453.peg

28. 2-succinyl-6-hydroxy-2,4-cyclohexadiene-1-carboxylate synthase, EC 4.2.99.20
   2-Succinyl-5-enolpyruvyl-6-hydroxy-3-cyclohexene-1-carboxylate => 2-Succinyl-6-hydroxy-2,4-cyclohexadiene-1-carboxylate + Pyruvate  (cytosol)
   Genes: 670890.3.3452.peg